One subsystem of Orth2011_E.coli_MetabolicNetwork (findCP/findCPcli), a genome-scale metabolic model of Escherichia coli str. K-12 substr. MG1655: 15 reactions and 6 genes.

1. homoserine O-succinyltransferase, EC 2.3.1.46
   L-Homoserine + Succinyl-CoA → CoA + O-Succinyl-L-homoserine  (cytoplasm)
   Genes: metA

2. O-succinylhomoserine lyase (L-cysteine), EC 2.5.1.48
   L-Cysteine + O-Succinyl-L-homoserine → L-Cystathionine + H+ + Succinate  (cytoplasm)
   Genes: metB

3. cystathionine b-lyase, EC 4.4.1.8
   L-Cystathionine + H2O → L-Homocysteine + Ammonium + Pyruvate  (cytoplasm)

4. homocysteine S-methyltransferase, EC 2.1.1, 2.1.1.10
   S-Adenosyl-L-methionine + L-Homocysteine → S-Adenosyl-L-homocysteine + H+ + L-Methionine  (cytoplasm)
   Genes: mmuM

5. S-adenosylhomocysteine nucleosidase, EC 3.2.2.9
   S-Adenosyl-L-homocysteine + H2O → Adenine + S-Ribosyl-L-homocysteine  (cytoplasm)
   Genes: mtn

6. S-ribosylhomocysteine cleavage enzyme, EC 4.4.1.21
   S-Ribosyl-L-homocysteine → 4,5-dihydroxy-2,3-pentanedione + L-Homocysteine  (cytoplasm)
   Genes: luxS

7. 4,5-dihydroxy-2,3-pentanedione cyclization (spontaneous)
   4,5-dihydroxy-2,3-pentanedione → (2R,4S)-2-methyl-2,4-dihydroxydihydrofuran-3-one  (cytoplasm)
   Genes: none (spontaneous)

8. (2R,4S)-2-methyl-2,3,3,4-tetrahydroxytetrahydrofuran synthesis (spontaneous)
   H2O + (2R,4S)-2-methyl-2,4-dihydroxydihydrofuran-3-one → (2R,4S)-2-methyl-2,3,3,4-tetrahydroxytetrahydrofuran  (cytoplasm)
   Genes: none (spontaneous)

9. Homocysteine Methyltransferase, EC 2.1.1.10
   L-Homocysteine + S-Methyl-L-methionine → H+ + 2 L-Methionine  (cytoplasm)
   Genes: mmuM

10. methionine adenosyltransferase, EC 2.5.1.6
   ATP + H2O + L-Methionine → S-Adenosyl-L-methionine + Phosphate + Diphosphate  (cytoplasm)
   Genes: metK

11. methionine oxidation (spontaneous)
   Hydrogen peroxide + L-Methionine → H2O + L-Methionine Sulfoxide  (cytoplasm)
   Genes: none (spontaneous)

12. L-methionine-S-oxide reductase, EC 1.8.4.13, 1.8.4.14
   L-Methionine Sulfoxide + Reduced thioredoxin → H2O + L-Methionine + Oxidized thioredoxin  (cytoplasm)

13. methionine oxidation 2 (spontaneous)
   Hydrogen peroxide + L-Methionine → H2O + L-methionine-R-sulfoxide  (cytoplasm)
   Genes: none (spontaneous)

14. L-methionine-R-sulfoxide reductase, EC 1.8.4.14
   L-methionine-R-sulfoxide + Reduced thioredoxin → H2O + L-Methionine + Oxidized thioredoxin  (cytoplasm)

15. methionine synthase, EC 2.1.1.13
   5-Methyltetrahydrofolate + L-Homocysteine → H+ + L-Methionine + 5,6,7,8-Tetrahydrofolate  (cytoplasm)

Genes: mtn, mmuM, metA, metK, luxS, metB

Subsystem: Methionine Metabolism